# Cardiolipin Biosynthesis CL(i-14:0/i-16:0/i-13:0/i-15:0) (SMP0063090, PW064049)

Organism: Homo sapiens
Category: Disease

## Steps
1. NADH + Dihydroxyacetone phosphate + Hydrogen Ion => NAD + Glycerol 3-phosphate; enzyme: Glycerol-3-phosphate dehydrogenase [NAD(+)], cytoplasmic (GPD1)
2. Isotetradecanoyl-CoA + Glycerol 3-phosphate => Coenzyme A + LPA(i-14:0/0:0); enzyme: Glycerol-3-phosphate acyltransferase 1, mitochondrial (GPAM)
3. LPA(i-14:0/0:0) + Isohexadecanoyl-CoA => Coenzyme A + PA(i-14:0/i-16:0); enzyme: 1-acyl-sn-glycerol-3-phosphate acyltransferase epsilon (AGPAT5)
4. Cytidine triphosphate + PA(i-14:0/i-16:0) => CDP-DG(i-14:0/i-16:0) + Pyrophosphate; enzyme: Phosphatidate cytidylyltransferase 2 (CDS2); EC 2.7.7.41
5. CDP-DG(i-14:0/i-16:0) + Glycerol 3-phosphate => Cytidine monophosphate + PGP(i-14:0/i-16:0); enzyme: CDP-diacylglycerol--glycerol-3-phosphate 3-phosphatidyltransferase, mitochondrial (PGS1); EC 2.7.8.5
6. Water + PGP(i-14:0/i-16:0) => PG(i-14:0/i-16:0) + Phosphate; enzyme: Phosphatidylglycerophosphatase and protein-tyrosine phosphatase 1 (PTPMT1)
7. PG(i-14:0/i-16:0) + CDP-DG(i-13:0/i-15:0) => Cytidine monophosphate + CL(i-14:0/i-16:0/i-13:0/i-15:0); enzyme: Cardiolipin synthase (CRLS1)

## Linked pathways
Glycolysis via Dihydroxyacetone phosphate

## Proteins
Phosphatidate cytidylyltransferase 2 (CDS2, O95674); Cardiolipin synthase (CRLS1, Q9UJA2); CDP-diacylglycerol--glycerol-3-phosphate 3-phosphatidyltransferase, mitochondrial (PGS1, Q32NB8); Glycerol-3-phosphate acyltransferase 1, mitochondrial (GPAM, Q9HCL2); Glycerol-3-phosphate dehydrogenase [NAD(+)], cytoplasmic (GPD1, P21695); Phosphatidylglycerophosphatase and protein-tyrosine phosphatase 1 (PTPMT1, Q8WUK0); 1-acyl-sn-glycerol-3-phosphate acyltransferase epsilon (AGPAT5, Q9NUQ2)

## Metabolites
CDP-DG(i-13:0/i-15:0); CDP-DG(i-14:0/i-16:0); CL(i-14:0/i-16:0/i-13:0/i-15:0); Coenzyme A; Cytidine monophosphate; Cytidine triphosphate; Dihydroxyacetone phosphate; Glycerol 3-phosphate; Hydrogen Ion; Isohexadecanoyl-CoA; Isotetradecanoyl-CoA; LPA(i-14:0/0:0); NAD; NADH; PA(i-14:0/i-16:0); PG(i-14:0/i-16:0); PGP(i-14:0/i-16:0); Phosphate; Pyrophosphate; Water

## Description
Cardiolipin (CL) is an important component of the inner mitochondrial membrane where it constitutes about 20% of the total lipid composition. It is essential for the optimal function of numerous enzymes that are involved in mitochondrial energy metabolism. (Wikipedia) Cardiolipin biosynthesis occurs mainly in the mitochondria, but there also exists an alternative synthesis route for CDP-diacylglycerol that takes place in the endoplasmic reticulum. This second route may supplement this pathway. All membrane-localized enzymes are coloured dark green in the image. First, dihydroxyacetone phosphate (or glycerone phosphate) from glycolysis is used by the cytosolic enzyme glycerol-3-phosphate dehydrogenase [NAD(+)] to synthesize sn-glycerol 3-phosphate. Second, the mitochondrial outer membrane enzyme glycerol-3-phosphate acyltransferase esterifies an acyl-group to the sn-1 position of sn-glycerol 3-phosphate to form 1-acyl-sn-glycerol 3-phosphate (lysophosphatidic acid or LPA). Third, the enzyme 1-acyl-sn-glycerol-3-phosphate acyltransferase converts LPA into phosphatidic acid (PA or 1,2-diacyl-sn-glycerol 3-phosphate) by esterifying an acyl-group to the sn-2 position of the glycerol backbone. PA is then transferred to the inner mitochondrial membrane to continue cardiolipin synthesis. Fourth, magnesium-dependent phosphatidate cytidylyltransferase catalyzes the conversion of PA into CDP-diacylglycerol. Fifth, CDP-diacylglycerol--glycerol-3-phosphate 3-phosphatidyltransferase synthesizes phosphatidylglycerophosphate (PGP). Sixth, phosphatidylglycerophosphatase and protein-tyrosine phosphatase dephosphorylates PGP to form phosphatidylglycerol (PG). Last, cardiolipin synthase catalyzes the synthesis of cardiolipin by transferring a phosphatidyl group from a second CDP-diacylglycerol to PG. It requires a divalent metal cation cofactor. Newly synthesized cardiolipins undergo remodeling, a process carried out by the enzyme tafazzin. A mutated tafazzin gene disrupts this post-synthetic remodeling and causes Barth syndrome (BTHS), an X-linked human disease (PMID: 16973164). BTHS patients seem to lack acyl specificity and consequently, many potential cardiolipin species can exist (PMID: 16226238).

## References
PMID 16678169, PMID 21173190, PMID 22409430, PMID 18238778, PMID 16460752, PMID 24549054, PMID 7772607, PMID 14702039, PMID 17974005